CAG-269_sp904384245 (ParkinsonLab/Chicken_microbiome): reductive glycine pathway of autotrophic CO2 fixation
Organism: an organism or community that the file does not name
4 reactions and 4 genes.

- ATP + Acetate ⇌ ADP + Acetylphosphate in the cytosol. ATP:acetate phosphotransferase (EC 2.7.2.1), encoded by k141_257_2449_3633 or k141_257_1217_2425. KEGG R00315; MetaNetX MNXR95269.
- ATP + Formate + Tetrahydrofolate → Phosphate + ADP + 10-Formyltetrahydrofolate in the cytosol. Formate:tetrahydrofolate ligase (ADP-forming) (EC 6.3.4.3), encoded by k141_313_2317_662. KEGG R00943; MetaNetX MNXR99672.
- H2O + 5-10-Methenyltetrahydrofolate ⇌ H+ + 10-Formyltetrahydrofolate in the cytosol. 5,10-Methenyltetrahydrofolate 5-hydrolase(decyclizing) (EC 3.5.4.9), encoded by k141_211_9304_8474. KEGG R01655; MetaNetX MNXR101748.
- NADP + 5-10-Methylenetetrahydrofolate ⇌ NADPH + 5-10-Methenyltetrahydrofolate in the cytosol. 5,10-methylenetetrahydrofolate:NADP+ oxidoreductase (EC 1.5.1.5), encoded by k141_211_9304_8474. KEGG R01220; MetaNetX MNXR101749.

Genes: k141_257_2449_3633, k141_257_1217_2425, k141_313_2317_662, k141_211_9304_8474